Model Exported from COBRA Toolbox (emilpaulitz/PCM): MetaCyc:purine deoxyribonucleosides salvage
Organism: an organism or community that the file does not name
3 reactions and 8 genes.

- Adenosine 5-triphosphate + dAMP ⇌ Adenosine 5-diphosphate + dADP in the chloroplast. ATP:dAMP phosphotransferase (EC 2.7.4.3), encoded by CFC21_063240 or CFC21_082229 or CFC21_091468.
- Adenosine 5-triphosphate + dADP → Adenosine 5-diphosphate + dATP in the chloroplast. ATP:dADP phosphotransferase (EC 2.7.4.6), encoded by CFC21_009544 or CFC21_064686 or CFC21_076454 or lcl_CM022212.1_prot_KAF6992562.1_5834 or lcl_CM022224.1_prot_KAF7064036.1_1198.
- Adenosine 5-triphosphate + H+, proton + dGDP → Adenosine 5-diphosphate + dGTP in the chloroplast. ATP:dGDP phosphotransferase (EC 2.7.4.6), encoded by CFC21_009544 or CFC21_064686 or CFC21_076454 or lcl_CM022212.1_prot_KAF6992562.1_5834 or lcl_CM022224.1_prot_KAF7064036.1_1198.